UBIQUINONE AND OTHER TERPENOID-QUINONE SYNTHESIS in an organism or community that the file does not name
Subsystem of AUG15_reduced_model_CF_WT_P4_Bio143 (LewisLabUCSD/iCHO3K), a genome-scale metabolic model of an organism or community that the file does not name. It holds 19 reactions and 7 genes.

- 2 H+ + ubiquinone-10 + reduced glutathione + hydrosulfide => ubiquinol-10 + s-sulfanylglutathione in the mitochondrion. Sulfide:quinone oxidoreductase, mitochondrial, encoded by Sqor.
- ubiquinone-10 + hydrosulfide + hydrogen cyanide => ubiquinol-10 + thiocyanate in the mitochondrion. Sulfide:quinone oxidoreductase, mitochondrial, encoded by Sqor.
- H+ + NADH + 3-(4-hydroxyphenyl)pyruvate => NAD+ + 3 4 hydroxyphenyl lactate c9h9o4 in the mitochondrion. 3,4 Hydroxyphenyl lactate formation (EC 1.1.1.222, 1.1.1.237), encoded by Mdh2.
- 3 4 hydroxyphenyl lactate c9h9o4 => h2o + 4-Coumarate in the mitochondrion. 4-hydroxycinnamate formation (EC 4.2.1.-), no gene assigned.
- CoA + atp c10h12n5o13p3 + 4-Coumarate => amp c10h12n5o7p + diphosphate + p coumaroyl coa c30h38n7o18p3s1 in the mitochondrion. p-coumaroyl-CoA formation (EC 6.2.1.12), no gene assigned.
- h2o + CoA + NAD+ + p coumaroyl coa c30h38n7o18p3s1 => acetyl-coa + H+ + NADH + 4 hydroxybenoyl coa c28h36n7o18p3s in the mitochondrion. 4-hydroxybenzoyl-CoA formation, no gene assigned.
- h2o + 4 hydroxybenoyl coa c28h36n7o18p3s => CoA + H+ + 4-hydroxybenzoate in the mitochondrion. 4-hydroxybenzoate formation (EC 3.1.2.23), no gene assigned.
- all trans decaprenyl diphosphate + 4-hydroxybenzoate => diphosphate + 3-decaprenyl-4-hydroxybenzoate in the mitochondrion. Hydroxybenzoate Decaprenyltransferase (EC 2.5.1.39), encoded by Coq2.
- H+ + o2 + NADPH + 3-decaprenyl-4-hydroxybenzoate => h2o + NADP+ + 3-decaprenyl-4,5-dihdydroxybenzoate in the mitochondrion. Hydroxylation of 3-Decaprenyl-4-hydroxybenzoate (NADPH), encoded by Coq6.
- s-adenosyl-l-methionine + 3-decaprenyl-4,5-dihdydroxybenzoate => H+ + s-adenosyl-l-homocysteine + 3-decaprenyl-4-hydroxy-5-methoxybenzoate in the mitochondrion. dihydroxydecaprenylbenzoate methyltransferase, encoded by Coq3.
- H+ + 3-decaprenyl-4-hydroxy-5-methoxybenzoate => co2 + 2-decaprenyl-6-methoxyphenol in the mitochondrion. 3-Decaprenyl-4-hydroxy-5-methoxybenzoate decarboxylation (EC 4.1.1), no gene assigned.
- o2 + 2-decaprenyl-6-methoxyphenol => h2o + 2-decaprenyl-6-methoxy-1,4-benzoquinone in the mitochondrion. Ubiquinone biosynthesis monooxgenase COQ6, encoded by Coq6.
- s-adenosyl-l-methionine + 2-decaprenyl-6-methoxy-1,4-benzoquinone => H+ + s-adenosyl-l-homocysteine + 2-decaprenyl-3-methyl-6-methoxy-1,4-benzoquinone in the mitochondrion. Ubiquinone biosynthesis methyltransferase COQ5, encoded by Coq5.
- H+ + o2 + NADPH + 2-decaprenyl-3-methyl-6-methoxy-1,4-benzoquinone => h2o + NADP+ + 2-decaprenyl-3-methyl-5-hydroxy-6-methoxy-1,4-benzoquinone in the mitochondrion. Ubiquinone biosynthesis COQ7, encoded by Coq7.
- s-adenosyl-l-methionine + 2-decaprenyl-3-methyl-5-hydroxy-6-methoxy-1,4-benzoquinone => H+ + ubiquinone-10 + s-adenosyl-l-homocysteine in the mitochondrion. methyltransferase COQ3, encoded by Coq3.
- 3 H+ + o2 + NADPH + 2-decaprenyl-6-methoxyphenol => h2o + NADP+ + 2-methoxy-6-all trans-decaprenyl-2-methoxy-1,4-benzoquinol in the mitochondrion. HMR 6907, encoded by Coq6.
- s-adenosyl-l-methionine + 2-methoxy-6-all trans-decaprenyl-2-methoxy-1,4-benzoquinol => H+ + s-adenosyl-l-homocysteine + 6-methoxy-3-methyl-2-all-trans-decaprenyl-1,4-benzoquinol in the mitochondrion. 2-Methoxy-6-Polyprenyl-1, 4-Benzoquinol Methylase, encoded by Coq5.
- H+ + o2 + NADPH + 6-methoxy-3-methyl-2-all-trans-decaprenyl-1,4-benzoquinol => h2o + NADP+ + 3-demethylubiquinol-10 in the mitochondrion. HMR 6909, encoded by Coq7.
- s-adenosyl-l-methionine + 3-demethylubiquinol-10 => 3 H+ + ubiquinol-10 + s-adenosyl-l-homocysteine in the mitochondrion. 3-Demethylubiquinol 3-O-Methyltransferase, encoded by Coq3.